Cysteine and methionine metabolism - Chlamydia trachomatis L2b/UCH-2
KEGG pathway ctru00270
Organism: Chlamydia trachomatis L2b/UCH-2 (Prokaryotes > Bacteria > Chlamydiota > Chlamydia)
Projected from a reference pathway through KEGG orthologs, so not all of it need apply to this organism.
Class: Metabolism > Amino acid metabolism

[Reactions]
5'-Methylthioadenosine => S-Methyl-5-thio-D-ribose 1-phosphate. 5'-Methylthioadenosine + Orthophosphate <=> Adenine + S-Methyl-5-thio-D-ribose 1-phosphate (R01402, EC 2.4.2.28). Catalysed by purine-nucleoside/S-methyl-5'-thioadenosine phosphorylase / adenosine deaminase: L2BUCH2_00058.
L-Aspartate => 4-Phospho-L-aspartate. ATP + L-Aspartate <=> ADP + 4-Phospho-L-aspartate (R00480, EC 2.7.2.4). Catalysed by aspartate kinase: L2BUCH2_00375.
4-Phospho-L-aspartate => L-Aspartate 4-semialdehyde. L-Aspartate 4-semialdehyde + Orthophosphate + NADP+ <=> 4-Phospho-L-aspartate + NADPH + H+ (R02291, EC 1.2.1.11). Catalysed by aspartate-semialdehyde dehydrogenase: L2BUCH2_00376.
3-Sulfino-L-alanine => 3-Sulfinylpyruvate. 3-Sulfino-L-alanine + 2-Oxoglutarate <=> 3-Sulfinylpyruvate + L-Glutamate (R02619, EC 2.6.1.1). Catalysed by aspartate aminotransferase: L2BUCH2_00669.
L-Cysteine <=> Mercaptopyruvate. L-Cysteine + 2-Oxoglutarate <=> Mercaptopyruvate + Glutamate (R00896, EC 2.6.1.1). Catalysed by aspartate aminotransferase: L2BUCH2_00669.
L-Cysteate <=> 3-Sulfopyruvate. L-Cysteate + 2-Oxoglutarate <=> 3-Sulfopyruvate + L-Glutamate (R02433, EC 2.6.1.1). Catalysed by aspartate aminotransferase: L2BUCH2_00669.
(2R)-3-Sulfolactate <=> 3-Sulfopyruvate. (2R)-3-Sulfolactate + NAD+ <=> 3-Sulfopyruvate + NADH + H+ (R07136, EC 1.1.1.37). Catalysed by malate dehydrogenase: L2BUCH2_00389.
